Cardiolipin Biosynthesis CL(18:1(9Z)/18:1(11Z)/22:5(4Z,7Z,10Z,13Z,16Z)/18:2(9Z,12Z)) (SMP0079214, PW080230)

Organism: Bos taurus
Category: Metabolic

Summary
Cardiolipin (CL) is an important component of the inner mitochondrial membrane where it constitutes about 20% of the total lipid composition. It is essential for the optimal function of numerous enzymes that are involved in mitochondrial energy metabolism. (Wikipedia) Cardiolipin biosynthesis occurs mainly in the mitochondria, but there also exists an alternative synthesis route for CDP-diacylglycerol that takes place in the endoplasmic reticulum. This second route may supplement this pathway. All membrane-localized enzymes are coloured dark green in the image. First, dihydroxyacetone phosphate (or glycerone phosphate) from glycolysis is used by the cytosolic enzyme glycerol-3-phosphate dehydrogenase [NAD(+)] to synthesize sn-glycerol 3-phosphate. Second, the mitochondrial outer membrane enzyme glycerol-3-phosphate acyltransferase esterifies an acyl-group to the sn-1 position of sn-glycerol 3-phosphate to form 1-acyl-sn-glycerol 3-phosphate (lysophosphatidic acid or LPA). Third, the enzyme 1-acyl-sn-glycerol-3-phosphate acyltransferase converts LPA into phosphatidic acid (PA or 1,2-diacyl-sn-glycerol 3-phosphate) by esterifying an acyl-group to the sn-2 position of the glycerol backbone. PA is then transferred to the inner mitochondrial membrane to continue cardiolipin synthesis. Fourth, magnesium-dependent phosphatidate cytidylyltransferase catalyzes the conversion of PA into CDP-diacylglycerol. Fifth, CDP-diacylglycerol--glycerol-3-phosphate 3-phosphatidyltransferase synthesizes phosphatidylglycerophosphate (PGP). Sixth, phosphatidylglycerophosphatase and protein-tyrosine phosphatase dephosphorylates PGP to form phosphatidylglycerol (PG). Last, cardiolipin synthase catalyzes the synthesis of cardiolipin by transferring a phosphatidyl group from a second CDP-diacylglycerol to PG. It requires a divalent metal cation cofactor.

Steps
1. NADH + Dihydroxyacetone phosphate + Hydrogen Ion => NAD + Glycerol 3-phosphate; catalysed by Glycerol-3-phosphate dehydrogenase [NAD(+)], cytoplasmic (GPD1)
2. Oleoyl-CoA + Glycerol 3-phosphate => Coenzyme A + LPA(18:1(9Z)/0:0); catalysed by Dihydroxyacetone phosphate acyltransferase (GNPAT)
3. LPA(18:1(9Z)/0:0) + cis-Vaccenoyl-CoA => Coenzyme A + PA(18:1(9Z)/18:1(11Z)); catalysed by 1-acyl-sn-glycerol-3-phosphate acyltransferase delta (AGPAT4)
4. Transport: PA(18:1(9Z)/18:1(11Z)) [Mitochondrial Outer Membrane] => PA(18:1(9Z)/18:1(11Z)) [Mitochondrial Inner Membrane]
5. Cytidine triphosphate + PA(18:1(9Z)/18:1(11Z)) => CDP-DG(18:1(9Z)/18:1(11Z)) + Pyrophosphate; catalysed by Phosphatidate cytidylyltransferase 2 (CDS2); EC 2.7.7.41
6. CDP-DG(18:1(9Z)/18:1(11Z)) + Glycerol 3-phosphate => Cytidine monophosphate + PGP(18:1(9Z)/18:1(11Z)); catalysed by CDP-diacylglycerol--glycerol-3-phosphate 3-phosphatidyltransferase, mitochondrial (PGS1); EC 2.7.8.5
7. Water + PGP(18:1(9Z)/18:1(11Z)) => PG(18:1(9Z)/18:1(11Z)) + Phosphate; catalysed by Protein tyrosine phosphatase, mitochondrial 1 (PTPMT1)
8. PG(18:1(9Z)/18:1(11Z)) + CDP-DG(22:5(4Z,7Z,10Z,13Z,16Z)/18:2(9Z,12Z)) => Cytidine monophosphate + CL(18:1(9Z)/18:1(11Z)/22:5(4Z,7Z,10Z,13Z,16Z)/18:2(9Z,12Z)); catalysed by CRLS1 protein (CRLS1)

Linked pathways
Glycolysis via Dihydroxyacetone phosphate

Proteins
Glycerol-3-phosphate dehydrogenase [NAD(+)], cytoplasmic (GPD1, Q5EA88); Phosphatidate cytidylyltransferase 2 (CDS2, A0JNC1); Dihydroxyacetone phosphate acyltransferase (GNPAT, A4IF87); CDP-diacylglycerol--glycerol-3-phosphate 3-phosphatidyltransferase, mitochondrial (PGS1, Q2KJ28); CRLS1 protein (CRLS1, A5PJS7); Protein tyrosine phosphatase, mitochondrial 1 (PTPMT1, Q2NKZ7); 1-acyl-sn-glycerol-3-phosphate acyltransferase delta (AGPAT4, Q5E9R2)

Metabolites
CDP-DG(18:1(9Z)/18:1(11Z)); CDP-DG(22:5(4Z,7Z,10Z,13Z,16Z)/18:2(9Z,12Z)); CL(18:1(9Z)/18:1(11Z)/22:5(4Z,7Z,10Z,13Z,16Z)/18:2(9Z,12Z)); Coenzyme A; Cytidine monophosphate; Cytidine triphosphate; Dihydroxyacetone phosphate; Glycerol 3-phosphate; Hydrogen Ion; LPA(18:1(9Z)/0:0); NAD; NADH; Oleoyl-CoA; PA(18:1(9Z)/18:1(11Z)); PG(18:1(9Z)/18:1(11Z)); PGP(18:1(9Z)/18:1(11Z)); Phosphate; Pyrophosphate; Water; cis-Vaccenoyl-CoA